Diacylglycerol O-acyltransferase (Diacylglycerol O-acyltransferase 1, Dgat1, UniProt Q9ERM3) (part 31 of 33)

Organism: Rattus norvegicus

Reactions catalysed
DG(i-19:0/i-24:0/0:0) + Pentadecanoyl-CoA => TG(i-19:0/i-24:0/15:0) + Coenzyme A
DG(i-19:0/i-24:0/0:0) + Palmityl-CoA => TG(i-19:0/i-24:0/16:0) + Coenzyme A
DG(i-19:0/i-24:0/0:0) + Heptadecanoyl-CoA => TG(i-19:0/i-24:0/17:0) + Coenzyme A
DG(i-19:0/i-24:0/0:0) + Stearoyl-CoA => TG(i-19:0/i-24:0/18:0) + Coenzyme A
DG(i-19:0/i-24:0/0:0) + Anteisotridecanoyl-CoA => TG(i-19:0/i-24:0/a-13:0) + Coenzyme A
DG(i-19:0/i-24:0/0:0) + Anteisopentadecanoyl-CoA => TG(i-19:0/i-24:0/a-15:0) + Coenzyme A
DG(i-19:0/i-24:0/0:0) + Anteisoheptadecanoyl-CoA => TG(i-19:0/i-24:0/a-17:0) + Coenzyme A
DG(i-19:0/i-24:0/0:0) + Isododecanoyl-CoA => TG(i-19:0/i-24:0/i-12:0) + Coenzyme A
DG(i-19:0/i-24:0/0:0) + Isotridecanoyl-CoA => TG(i-19:0/i-24:0/i-13:0) + Coenzyme A
DG(i-19:0/i-24:0/0:0) + Isotetradecanoyl-CoA => TG(i-19:0/i-24:0/i-14:0) + Coenzyme A
DG(i-19:0/i-24:0/0:0) + Isopentadecanoyl-CoA => TG(i-19:0/i-24:0/i-15:0) + Coenzyme A
DG(i-19:0/i-24:0/0:0) + Isohexadecanoyl-CoA => TG(i-19:0/i-24:0/i-16:0) + Coenzyme A
DG(i-19:0/i-24:0/0:0) + Isoheptadecanoyl-CoA => TG(i-19:0/i-24:0/i-17:0) + Coenzyme A
DG(i-19:0/i-24:0/0:0) + Isooctadecanoyl-CoA => TG(i-19:0/i-24:0/i-18:0) + Coenzyme A
DG(i-19:0/i-24:0/0:0) + Isotetracosanoyl-CoA => TG(i-19:0/i-24:0/i-24:0) + Coenzyme A
DG(i-20:0/12:0/0:0) + Lauroyl-CoA => TG(i-20:0/12:0/12:0) + Coenzyme A
DG(i-20:0/12:0/0:0) + Tridecanoyl-CoA => TG(i-20:0/12:0/13:0) + Coenzyme A
DG(i-20:0/12:0/0:0) + Tetradecanoyl-CoA  => TG(i-20:0/12:0/14:0) + Coenzyme A
DG(i-20:0/12:0/0:0) + Pentadecanoyl-CoA => TG(i-20:0/12:0/15:0) + Coenzyme A
DG(i-20:0/12:0/0:0) + Palmityl-CoA => TG(i-20:0/12:0/16:0) + Coenzyme A
DG(i-20:0/12:0/0:0) + Heptadecanoyl-CoA => TG(i-20:0/12:0/17:0) + Coenzyme A
DG(i-20:0/12:0/0:0) + Stearoyl-CoA => TG(i-20:0/12:0/18:0) + Coenzyme A
DG(i-20:0/12:0/0:0) + Nonadecanoyl-CoA => TG(i-20:0/12:0/19:0) + Coenzyme A
DG(i-20:0/12:0/0:0) + Anteisotridecanoyl-CoA => TG(i-20:0/12:0/a-13:0) + Coenzyme A
DG(i-20:0/12:0/0:0) + Anteisopentadecanoyl-CoA => TG(i-20:0/12:0/a-15:0) + Coenzyme A
DG(i-20:0/12:0/0:0) + Anteisoheptadecanoyl-CoA => TG(i-20:0/12:0/a-17:0) + Coenzyme A
DG(i-20:0/12:0/0:0) + Isododecanoyl-CoA => TG(i-20:0/12:0/i-12:0) + Coenzyme A
DG(i-20:0/12:0/0:0) + Isotridecanoyl-CoA => TG(i-20:0/12:0/i-13:0) + Coenzyme A
DG(i-20:0/12:0/0:0) + Isotetradecanoyl-CoA => TG(i-20:0/12:0/i-14:0) + Coenzyme A
DG(i-20:0/12:0/0:0) + Isopentadecanoyl-CoA => TG(i-20:0/12:0/i-15:0) + Coenzyme A
DG(i-20:0/12:0/0:0) + Isohexadecanoyl-CoA => TG(i-20:0/12:0/i-16:0) + Coenzyme A
DG(i-20:0/12:0/0:0) + Isoheptadecanoyl-CoA => TG(i-20:0/12:0/i-17:0) + Coenzyme A
DG(i-20:0/12:0/0:0) + Isooctadecanoyl-CoA => TG(i-20:0/12:0/i-18:0) + Coenzyme A
DG(i-20:0/12:0/0:0) + Isononadecanoyl-CoA => TG(i-20:0/12:0/i-19:0) + Coenzyme A
DG(i-20:0/12:0/0:0) + Isoheneicosanoyl-CoA => TG(i-20:0/12:0/i-21:0) + Coenzyme A
DG(i-20:0/12:0/0:0) + Isodocosanoyl-CoA => TG(i-20:0/12:0/i-22:0) + Coenzyme A
DG(i-20:0/12:0/0:0) + Isotetracosanoyl-CoA => TG(i-20:0/12:0/i-24:0) + Coenzyme A
DG(i-20:0/13:0/0:0) + Tridecanoyl-CoA => TG(i-20:0/13:0/13:0) + Coenzyme A
DG(i-20:0/13:0/0:0) + Tetradecanoyl-CoA  => TG(i-20:0/13:0/14:0) + Coenzyme A
DG(i-20:0/13:0/0:0) + Pentadecanoyl-CoA => TG(i-20:0/13:0/15:0) + Coenzyme A
DG(i-20:0/13:0/0:0) + Palmityl-CoA => TG(i-20:0/13:0/16:0) + Coenzyme A
DG(i-20:0/13:0/0:0) + Heptadecanoyl-CoA => TG(i-20:0/13:0/17:0) + Coenzyme A
DG(i-20:0/13:0/0:0) + Stearoyl-CoA => TG(i-20:0/13:0/18:0) + Coenzyme A
DG(i-20:0/13:0/0:0) + Nonadecanoyl-CoA => TG(i-20:0/13:0/19:0) + Coenzyme A
DG(i-20:0/13:0/0:0) + Anteisotridecanoyl-CoA => TG(i-20:0/13:0/a-13:0) + Coenzyme A
DG(i-20:0/13:0/0:0) + Anteisopentadecanoyl-CoA => TG(i-20:0/13:0/a-15:0) + Coenzyme A
DG(i-20:0/13:0/0:0) + Anteisoheptadecanoyl-CoA => TG(i-20:0/13:0/a-17:0) + Coenzyme A
DG(i-20:0/13:0/0:0) + Isododecanoyl-CoA => TG(i-20:0/13:0/i-12:0) + Coenzyme A
DG(i-20:0/13:0/0:0) + Isotridecanoyl-CoA => TG(i-20:0/13:0/i-13:0) + Coenzyme A
DG(i-20:0/13:0/0:0) + Isotetradecanoyl-CoA => TG(i-20:0/13:0/i-14:0) + Coenzyme A
DG(i-20:0/13:0/0:0) + Isopentadecanoyl-CoA => TG(i-20:0/13:0/i-15:0) + Coenzyme A
DG(i-20:0/13:0/0:0) + Isohexadecanoyl-CoA => TG(i-20:0/13:0/i-16:0) + Coenzyme A
DG(i-20:0/13:0/0:0) + Isoheptadecanoyl-CoA => TG(i-20:0/13:0/i-17:0) + Coenzyme A
DG(i-20:0/13:0/0:0) + Isooctadecanoyl-CoA => TG(i-20:0/13:0/i-18:0) + Coenzyme A
DG(i-20:0/13:0/0:0) + Isononadecanoyl-CoA => TG(i-20:0/13:0/i-19:0) + Coenzyme A
DG(i-20:0/13:0/0:0) + Isoheneicosanoyl-CoA => TG(i-20:0/13:0/i-21:0) + Coenzyme A
DG(i-20:0/13:0/0:0) + Isodocosanoyl-CoA => TG(i-20:0/13:0/i-22:0) + Coenzyme A
DG(i-20:0/13:0/0:0) + Isotetracosanoyl-CoA => TG(i-20:0/13:0/i-24:0) + Coenzyme A
DG(i-20:0/14:0/0:0) + Tetradecanoyl-CoA  => TG(i-20:0/14:0/14:0) + Coenzyme A
DG(i-20:0/14:0/0:0) + Pentadecanoyl-CoA => TG(i-20:0/14:0/15:0) + Coenzyme A
DG(i-20:0/14:0/0:0) + Palmityl-CoA => TG(i-20:0/14:0/16:0) + Coenzyme A
DG(i-20:0/14:0/0:0) + Heptadecanoyl-CoA => TG(i-20:0/14:0/17:0) + Coenzyme A
DG(i-20:0/14:0/0:0) + Stearoyl-CoA => TG(i-20:0/14:0/18:0) + Coenzyme A
DG(i-20:0/14:0/0:0) + Nonadecanoyl-CoA => TG(i-20:0/14:0/19:0) + Coenzyme A
DG(i-20:0/14:0/0:0) + Anteisotridecanoyl-CoA => TG(i-20:0/14:0/a-13:0) + Coenzyme A
DG(i-20:0/14:0/0:0) + Anteisopentadecanoyl-CoA => TG(i-20:0/14:0/a-15:0) + Coenzyme A
DG(i-20:0/14:0/0:0) + Anteisoheptadecanoyl-CoA => TG(i-20:0/14:0/a-17:0) + Coenzyme A
DG(i-20:0/14:0/0:0) + Isododecanoyl-CoA => TG(i-20:0/14:0/i-12:0) + Coenzyme A
DG(i-20:0/14:0/0:0) + Isotridecanoyl-CoA => TG(i-20:0/14:0/i-13:0) + Coenzyme A
DG(i-20:0/14:0/0:0) + Isotetradecanoyl-CoA => TG(i-20:0/14:0/i-14:0) + Coenzyme A
DG(i-20:0/14:0/0:0) + Isopentadecanoyl-CoA => TG(i-20:0/14:0/i-15:0) + Coenzyme A
DG(i-20:0/14:0/0:0) + Isohexadecanoyl-CoA => TG(i-20:0/14:0/i-16:0) + Coenzyme A
DG(i-20:0/14:0/0:0) + Isoheptadecanoyl-CoA => TG(i-20:0/14:0/i-17:0) + Coenzyme A
DG(i-20:0/14:0/0:0) + Isooctadecanoyl-CoA => TG(i-20:0/14:0/i-18:0) + Coenzyme A
DG(i-20:0/14:0/0:0) + Isononadecanoyl-CoA => TG(i-20:0/14:0/i-19:0) + Coenzyme A
DG(i-20:0/14:0/0:0) + Isoheneicosanoyl-CoA => TG(i-20:0/14:0/i-21:0) + Coenzyme A
DG(i-20:0/14:0/0:0) + Isodocosanoyl-CoA => TG(i-20:0/14:0/i-22:0) + Coenzyme A
DG(i-20:0/14:0/0:0) + Isotetracosanoyl-CoA => TG(i-20:0/14:0/i-24:0) + Coenzyme A
DG(i-20:0/15:0/0:0) + Pentadecanoyl-CoA => TG(i-20:0/15:0/15:0) + Coenzyme A
DG(i-20:0/15:0/0:0) + Palmityl-CoA => TG(i-20:0/15:0/16:0) + Coenzyme A
DG(i-20:0/15:0/0:0) + Heptadecanoyl-CoA => TG(i-20:0/15:0/17:0) + Coenzyme A
DG(i-20:0/15:0/0:0) + Stearoyl-CoA => TG(i-20:0/15:0/18:0) + Coenzyme A
DG(i-20:0/15:0/0:0) + Nonadecanoyl-CoA => TG(i-20:0/15:0/19:0) + Coenzyme A
DG(i-20:0/15:0/0:0) + Anteisotridecanoyl-CoA => TG(i-20:0/15:0/a-13:0) + Coenzyme A
DG(i-20:0/15:0/0:0) + Anteisopentadecanoyl-CoA => TG(i-20:0/15:0/a-15:0) + Coenzyme A
DG(i-20:0/15:0/0:0) + Anteisoheptadecanoyl-CoA => TG(i-20:0/15:0/a-17:0) + Coenzyme A
DG(i-20:0/15:0/0:0) + Isododecanoyl-CoA => TG(i-20:0/15:0/i-12:0) + Coenzyme A
DG(i-20:0/15:0/0:0) + Isotridecanoyl-CoA => TG(i-20:0/15:0/i-13:0) + Coenzyme A
DG(i-20:0/15:0/0:0) + Isotetradecanoyl-CoA => TG(i-20:0/15:0/i-14:0) + Coenzyme A
DG(i-20:0/15:0/0:0) + Isopentadecanoyl-CoA => TG(i-20:0/15:0/i-15:0) + Coenzyme A
DG(i-20:0/15:0/0:0) + Isohexadecanoyl-CoA => TG(i-20:0/15:0/i-16:0) + Coenzyme A
DG(i-20:0/15:0/0:0) + Isoheptadecanoyl-CoA => TG(i-20:0/15:0/i-17:0) + Coenzyme A
DG(i-20:0/15:0/0:0) + Isooctadecanoyl-CoA => TG(i-20:0/15:0/i-18:0) + Coenzyme A
DG(i-20:0/15:0/0:0) + Isononadecanoyl-CoA => TG(i-20:0/15:0/i-19:0) + Coenzyme A
DG(i-20:0/15:0/0:0) + Isoheneicosanoyl-CoA => TG(i-20:0/15:0/i-21:0) + Coenzyme A
DG(i-20:0/15:0/0:0) + Isodocosanoyl-CoA => TG(i-20:0/15:0/i-22:0) + Coenzyme A
DG(i-20:0/15:0/0:0) + Isotetracosanoyl-CoA => TG(i-20:0/15:0/i-24:0) + Coenzyme A
DG(i-20:0/16:0/0:0) + Palmityl-CoA => TG(i-20:0/16:0/16:0) + Coenzyme A
DG(i-20:0/16:0/0:0) + Heptadecanoyl-CoA => TG(i-20:0/16:0/17:0) + Coenzyme A
DG(i-20:0/16:0/0:0) + Stearoyl-CoA => TG(i-20:0/16:0/18:0) + Coenzyme A
DG(i-20:0/16:0/0:0) + Nonadecanoyl-CoA => TG(i-20:0/16:0/19:0) + Coenzyme A
DG(i-20:0/16:0/0:0) + Anteisotridecanoyl-CoA => TG(i-20:0/16:0/a-13:0) + Coenzyme A
DG(i-20:0/16:0/0:0) + Anteisopentadecanoyl-CoA => TG(i-20:0/16:0/a-15:0) + Coenzyme A
DG(i-20:0/16:0/0:0) + Anteisoheptadecanoyl-CoA => TG(i-20:0/16:0/a-17:0) + Coenzyme A
DG(i-20:0/16:0/0:0) + Isododecanoyl-CoA => TG(i-20:0/16:0/i-12:0) + Coenzyme A
DG(i-20:0/16:0/0:0) + Isotridecanoyl-CoA => TG(i-20:0/16:0/i-13:0) + Coenzyme A
DG(i-20:0/16:0/0:0) + Isotetradecanoyl-CoA => TG(i-20:0/16:0/i-14:0) + Coenzyme A
DG(i-20:0/16:0/0:0) + Isopentadecanoyl-CoA => TG(i-20:0/16:0/i-15:0) + Coenzyme A
DG(i-20:0/16:0/0:0) + Isohexadecanoyl-CoA => TG(i-20:0/16:0/i-16:0) + Coenzyme A
DG(i-20:0/16:0/0:0) + Isoheptadecanoyl-CoA => TG(i-20:0/16:0/i-17:0) + Coenzyme A
DG(i-20:0/16:0/0:0) + Isooctadecanoyl-CoA => TG(i-20:0/16:0/i-18:0) + Coenzyme A
DG(i-20:0/16:0/0:0) + Isononadecanoyl-CoA => TG(i-20:0/16:0/i-19:0) + Coenzyme A
DG(i-20:0/16:0/0:0) + Isoheneicosanoyl-CoA => TG(i-20:0/16:0/i-21:0) + Coenzyme A
DG(i-20:0/16:0/0:0) + Isodocosanoyl-CoA => TG(i-20:0/16:0/i-22:0) + Coenzyme A
DG(i-20:0/16:0/0:0) + Isotetracosanoyl-CoA => TG(i-20:0/16:0/i-24:0) + Coenzyme A
DG(i-20:0/17:0/0:0) + Heptadecanoyl-CoA => TG(i-20:0/17:0/17:0) + Coenzyme A
DG(i-20:0/17:0/0:0) + Stearoyl-CoA => TG(i-20:0/17:0/18:0) + Coenzyme A
DG(i-20:0/17:0/0:0) + Nonadecanoyl-CoA => TG(i-20:0/17:0/19:0) + Coenzyme A
DG(i-20:0/17:0/0:0) + Anteisotridecanoyl-CoA => TG(i-20:0/17:0/a-13:0) + Coenzyme A
DG(i-20:0/17:0/0:0) + Anteisopentadecanoyl-CoA => TG(i-20:0/17:0/a-15:0) + Coenzyme A
DG(i-20:0/17:0/0:0) + Anteisoheptadecanoyl-CoA => TG(i-20:0/17:0/a-17:0) + Coenzyme A
DG(i-20:0/17:0/0:0) + Isododecanoyl-CoA => TG(i-20:0/17:0/i-12:0) + Coenzyme A
DG(i-20:0/17:0/0:0) + Isotridecanoyl-CoA => TG(i-20:0/17:0/i-13:0) + Coenzyme A
DG(i-20:0/17:0/0:0) + Isotetradecanoyl-CoA => TG(i-20:0/17:0/i-14:0) + Coenzyme A
DG(i-20:0/17:0/0:0) + Isopentadecanoyl-CoA => TG(i-20:0/17:0/i-15:0) + Coenzyme A
DG(i-20:0/17:0/0:0) + Isohexadecanoyl-CoA => TG(i-20:0/17:0/i-16:0) + Coenzyme A
DG(i-20:0/17:0/0:0) + Isoheptadecanoyl-CoA => TG(i-20:0/17:0/i-17:0) + Coenzyme A
DG(i-20:0/17:0/0:0) + Isooctadecanoyl-CoA => TG(i-20:0/17:0/i-18:0) + Coenzyme A
DG(i-20:0/17:0/0:0) + Isononadecanoyl-CoA => TG(i-20:0/17:0/i-19:0) + Coenzyme A
DG(i-20:0/17:0/0:0) + Isoheneicosanoyl-CoA => TG(i-20:0/17:0/i-21:0) + Coenzyme A
DG(i-20:0/17:0/0:0) + Isodocosanoyl-CoA => TG(i-20:0/17:0/i-22:0) + Coenzyme A
DG(i-20:0/17:0/0:0) + Isotetracosanoyl-CoA => TG(i-20:0/17:0/i-24:0) + Coenzyme A
DG(i-20:0/18:0/0:0) + Stearoyl-CoA => TG(i-20:0/18:0/18:0) + Coenzyme A
DG(i-20:0/18:0/0:0) + Nonadecanoyl-CoA => TG(i-20:0/18:0/19:0) + Coenzyme A
DG(i-20:0/18:0/0:0) + Anteisotridecanoyl-CoA => TG(i-20:0/18:0/a-13:0) + Coenzyme A
DG(i-20:0/18:0/0:0) + Anteisopentadecanoyl-CoA => TG(i-20:0/18:0/a-15:0) + Coenzyme A
DG(i-20:0/18:0/0:0) + Anteisoheptadecanoyl-CoA => TG(i-20:0/18:0/a-17:0) + Coenzyme A
DG(i-20:0/18:0/0:0) + Isododecanoyl-CoA => TG(i-20:0/18:0/i-12:0) + Coenzyme A
DG(i-20:0/18:0/0:0) + Isotridecanoyl-CoA => TG(i-20:0/18:0/i-13:0) + Coenzyme A
DG(i-20:0/18:0/0:0) + Isotetradecanoyl-CoA => TG(i-20:0/18:0/i-14:0) + Coenzyme A
DG(i-20:0/18:0/0:0) + Isopentadecanoyl-CoA => TG(i-20:0/18:0/i-15:0) + Coenzyme A
DG(i-20:0/18:0/0:0) + Isohexadecanoyl-CoA => TG(i-20:0/18:0/i-16:0) + Coenzyme A
DG(i-20:0/18:0/0:0) + Isoheptadecanoyl-CoA => TG(i-20:0/18:0/i-17:0) + Coenzyme A
DG(i-20:0/18:0/0:0) + Isooctadecanoyl-CoA => TG(i-20:0/18:0/i-18:0) + Coenzyme A
DG(i-20:0/18:0/0:0) + Isononadecanoyl-CoA => TG(i-20:0/18:0/i-19:0) + Coenzyme A
DG(i-20:0/18:0/0:0) + Isoheneicosanoyl-CoA => TG(i-20:0/18:0/i-21:0) + Coenzyme A
DG(i-20:0/18:0/0:0) + Isodocosanoyl-CoA => TG(i-20:0/18:0/i-22:0) + Coenzyme A
DG(i-20:0/18:0/0:0) + Isotetracosanoyl-CoA => TG(i-20:0/18:0/i-24:0) + Coenzyme A
DG(i-20:0/19:0/0:0) + Nonadecanoyl-CoA => TG(i-20:0/19:0/19:0) + Coenzyme A
DG(i-20:0/19:0/0:0) + Anteisotridecanoyl-CoA => TG(i-20:0/19:0/a-13:0) + Coenzyme A
DG(i-20:0/19:0/0:0) + Anteisopentadecanoyl-CoA => TG(i-20:0/19:0/a-15:0) + Coenzyme A
DG(i-20:0/19:0/0:0) + Anteisoheptadecanoyl-CoA => TG(i-20:0/19:0/a-17:0) + Coenzyme A
DG(i-20:0/19:0/0:0) + Isododecanoyl-CoA => TG(i-20:0/19:0/i-12:0) + Coenzyme A
DG(i-20:0/19:0/0:0) + Isotridecanoyl-CoA => TG(i-20:0/19:0/i-13:0) + Coenzyme A
DG(i-20:0/19:0/0:0) + Isotetradecanoyl-CoA => TG(i-20:0/19:0/i-14:0) + Coenzyme A
DG(i-20:0/19:0/0:0) + Isopentadecanoyl-CoA => TG(i-20:0/19:0/i-15:0) + Coenzyme A
DG(i-20:0/19:0/0:0) + Isohexadecanoyl-CoA => TG(i-20:0/19:0/i-16:0) + Coenzyme A
DG(i-20:0/19:0/0:0) + Isoheptadecanoyl-CoA => TG(i-20:0/19:0/i-17:0) + Coenzyme A
DG(i-20:0/19:0/0:0) + Isooctadecanoyl-CoA => TG(i-20:0/19:0/i-18:0) + Coenzyme A
DG(i-20:0/19:0/0:0) + Isononadecanoyl-CoA => TG(i-20:0/19:0/i-19:0) + Coenzyme A
DG(i-20:0/a-13:0/0:0) + Anteisotridecanoyl-CoA => TG(i-20:0/a-13:0/a-13:0) + Coenzyme A
DG(i-20:0/a-13:0/0:0) + Anteisopentadecanoyl-CoA => TG(i-20:0/a-13:0/a-15:0) + Coenzyme A
DG(i-20:0/a-13:0/0:0) + Anteisoheptadecanoyl-CoA => TG(i-20:0/a-13:0/a-17:0) + Coenzyme A
DG(i-20:0/a-13:0/0:0) + Isododecanoyl-CoA => TG(i-20:0/a-13:0/i-12:0) + Coenzyme A
DG(i-20:0/a-13:0/0:0) + Isotridecanoyl-CoA => TG(i-20:0/a-13:0/i-13:0) + Coenzyme A
DG(i-20:0/a-13:0/0:0) + Isotetradecanoyl-CoA => TG(i-20:0/a-13:0/i-14:0) + Coenzyme A
DG(i-20:0/a-13:0/0:0) + Isopentadecanoyl-CoA => TG(i-20:0/a-13:0/i-15:0) + Coenzyme A
DG(i-20:0/a-13:0/0:0) + Isohexadecanoyl-CoA => TG(i-20:0/a-13:0/i-16:0) + Coenzyme A
DG(i-20:0/a-13:0/0:0) + Isoheptadecanoyl-CoA => TG(i-20:0/a-13:0/i-17:0) + Coenzyme A
DG(i-20:0/a-13:0/0:0) + Isooctadecanoyl-CoA => TG(i-20:0/a-13:0/i-18:0) + Coenzyme A
DG(i-20:0/a-13:0/0:0) + Isononadecanoyl-CoA => TG(i-20:0/a-13:0/i-19:0) + Coenzyme A
DG(i-20:0/a-13:0/0:0) + Isoheneicosanoyl-CoA => TG(i-20:0/a-13:0/i-21:0) + Coenzyme A
DG(i-20:0/a-13:0/0:0) + Isodocosanoyl-CoA => TG(i-20:0/a-13:0/i-22:0) + Coenzyme A
DG(i-20:0/a-13:0/0:0) + Isotetracosanoyl-CoA => TG(i-20:0/a-13:0/i-24:0) + Coenzyme A
DG(i-20:0/a-15:0/0:0) + Anteisopentadecanoyl-CoA => TG(i-20:0/a-15:0/a-15:0) + Coenzyme A
DG(i-20:0/a-15:0/0:0) + Anteisoheptadecanoyl-CoA => TG(i-20:0/a-15:0/a-17:0) + Coenzyme A
DG(i-20:0/a-15:0/0:0) + Isododecanoyl-CoA => TG(i-20:0/a-15:0/i-12:0) + Coenzyme A
DG(i-20:0/a-15:0/0:0) + Isotridecanoyl-CoA => TG(i-20:0/a-15:0/i-13:0) + Coenzyme A
DG(i-20:0/a-15:0/0:0) + Isotetradecanoyl-CoA => TG(i-20:0/a-15:0/i-14:0) + Coenzyme A
DG(i-20:0/a-15:0/0:0) + Isopentadecanoyl-CoA => TG(i-20:0/a-15:0/i-15:0) + Coenzyme A
DG(i-20:0/a-15:0/0:0) + Isohexadecanoyl-CoA => TG(i-20:0/a-15:0/i-16:0) + Coenzyme A
DG(i-20:0/a-15:0/0:0) + Isoheptadecanoyl-CoA => TG(i-20:0/a-15:0/i-17:0) + Coenzyme A
DG(i-20:0/a-15:0/0:0) + Isooctadecanoyl-CoA => TG(i-20:0/a-15:0/i-18:0) + Coenzyme A
DG(i-20:0/a-15:0/0:0) + Isononadecanoyl-CoA => TG(i-20:0/a-15:0/i-19:0) + Coenzyme A
DG(i-20:0/a-15:0/0:0) + Isoheneicosanoyl-CoA => TG(i-20:0/a-15:0/i-21:0) + Coenzyme A
DG(i-20:0/a-15:0/0:0) + Isodocosanoyl-CoA => TG(i-20:0/a-15:0/i-22:0) + Coenzyme A
DG(i-20:0/a-15:0/0:0) + Isotetracosanoyl-CoA => TG(i-20:0/a-15:0/i-24:0) + Coenzyme A
DG(i-20:0/a-17:0/0:0) + Anteisoheptadecanoyl-CoA => TG(i-20:0/a-17:0/a-17:0) + Coenzyme A
DG(i-20:0/a-17:0/0:0) + Isododecanoyl-CoA => TG(i-20:0/a-17:0/i-12:0) + Coenzyme A
DG(i-20:0/a-17:0/0:0) + Isotridecanoyl-CoA => TG(i-20:0/a-17:0/i-13:0) + Coenzyme A
DG(i-20:0/a-17:0/0:0) + Isotetradecanoyl-CoA => TG(i-20:0/a-17:0/i-14:0) + Coenzyme A
DG(i-20:0/a-17:0/0:0) + Isopentadecanoyl-CoA => TG(i-20:0/a-17:0/i-15:0) + Coenzyme A
DG(i-20:0/a-17:0/0:0) + Isohexadecanoyl-CoA => TG(i-20:0/a-17:0/i-16:0) + Coenzyme A
DG(i-20:0/a-17:0/0:0) + Isoheptadecanoyl-CoA => TG(i-20:0/a-17:0/i-17:0) + Coenzyme A
DG(i-20:0/a-17:0/0:0) + Isooctadecanoyl-CoA => TG(i-20:0/a-17:0/i-18:0) + Coenzyme A
DG(i-20:0/a-17:0/0:0) + Isononadecanoyl-CoA => TG(i-20:0/a-17:0/i-19:0) + Coenzyme A
DG(i-20:0/a-17:0/0:0) + Isoheneicosanoyl-CoA => TG(i-20:0/a-17:0/i-21:0) + Coenzyme A
DG(i-20:0/a-17:0/0:0) + Isodocosanoyl-CoA => TG(i-20:0/a-17:0/i-22:0) + Coenzyme A
DG(i-20:0/a-17:0/0:0) + Isotetracosanoyl-CoA => TG(i-20:0/a-17:0/i-24:0) + Coenzyme A
DG(i-20:0/i-12:0/0:0) + Isododecanoyl-CoA => TG(i-20:0/i-12:0/i-12:0) + Coenzyme A
DG(i-20:0/i-12:0/0:0) + Isotridecanoyl-CoA => TG(i-20:0/i-12:0/i-13:0) + Coenzyme A
DG(i-20:0/i-12:0/0:0) + Isotetradecanoyl-CoA => TG(i-20:0/i-12:0/i-14:0) + Coenzyme A
DG(i-20:0/i-12:0/0:0) + Isopentadecanoyl-CoA => TG(i-20:0/i-12:0/i-15:0) + Coenzyme A
DG(i-20:0/i-12:0/0:0) + Isohexadecanoyl-CoA => TG(i-20:0/i-12:0/i-16:0) + Coenzyme A
DG(i-20:0/i-12:0/0:0) + Isoheptadecanoyl-CoA => TG(i-20:0/i-12:0/i-17:0) + Coenzyme A
DG(i-20:0/i-12:0/0:0) + Isooctadecanoyl-CoA => TG(i-20:0/i-12:0/i-18:0) + Coenzyme A
DG(i-20:0/i-12:0/0:0) + Isononadecanoyl-CoA => TG(i-20:0/i-12:0/i-19:0) + Coenzyme A
DG(i-20:0/i-12:0/0:0) + Isoheneicosanoyl-CoA => TG(i-20:0/i-12:0/i-21:0) + Coenzyme A
DG(i-20:0/i-12:0/0:0) + Isodocosanoyl-CoA => TG(i-20:0/i-12:0/i-22:0) + Coenzyme A
DG(i-20:0/i-12:0/0:0) + Isotetracosanoyl-CoA => TG(i-20:0/i-12:0/i-24:0) + Coenzyme A
DG(i-20:0/i-13:0/0:0) + Isotridecanoyl-CoA => TG(i-20:0/i-13:0/i-13:0) + Coenzyme A
DG(i-20:0/i-13:0/0:0) + Isotetradecanoyl-CoA => TG(i-20:0/i-13:0/i-14:0) + Coenzyme A
DG(i-20:0/i-13:0/0:0) + Isopentadecanoyl-CoA => TG(i-20:0/i-13:0/i-15:0) + Coenzyme A
DG(i-20:0/i-13:0/0:0) + Isohexadecanoyl-CoA => TG(i-20:0/i-13:0/i-16:0) + Coenzyme A
DG(i-20:0/i-13:0/0:0) + Isoheptadecanoyl-CoA => TG(i-20:0/i-13:0/i-17:0) + Coenzyme A
DG(i-20:0/i-13:0/0:0) + Isooctadecanoyl-CoA => TG(i-20:0/i-13:0/i-18:0) + Coenzyme A
DG(i-20:0/i-13:0/0:0) + Isononadecanoyl-CoA => TG(i-20:0/i-13:0/i-19:0) + Coenzyme A
DG(i-20:0/i-13:0/0:0) + Isoheneicosanoyl-CoA => TG(i-20:0/i-13:0/i-21:0) + Coenzyme A
DG(i-20:0/i-13:0/0:0) + Isodocosanoyl-CoA => TG(i-20:0/i-13:0/i-22:0) + Coenzyme A
DG(i-20:0/i-13:0/0:0) + Isotetracosanoyl-CoA => TG(i-20:0/i-13:0/i-24:0) + Coenzyme A
DG(i-20:0/i-14:0/0:0) + Isotetradecanoyl-CoA => TG(i-20:0/i-14:0/i-14:0) + Coenzyme A
DG(i-20:0/i-14:0/0:0) + Isopentadecanoyl-CoA => TG(i-20:0/i-14:0/i-15:0) + Coenzyme A
DG(i-20:0/i-14:0/0:0) + Isohexadecanoyl-CoA => TG(i-20:0/i-14:0/i-16:0) + Coenzyme A
DG(i-20:0/i-14:0/0:0) + Isoheptadecanoyl-CoA => TG(i-20:0/i-14:0/i-17:0) + Coenzyme A
DG(i-20:0/i-14:0/0:0) + Isooctadecanoyl-CoA => TG(i-20:0/i-14:0/i-18:0) + Coenzyme A
DG(i-20:0/i-14:0/0:0) + Isononadecanoyl-CoA => TG(i-20:0/i-14:0/i-19:0) + Coenzyme A
DG(i-20:0/i-14:0/0:0) + Isoheneicosanoyl-CoA => TG(i-20:0/i-14:0/i-21:0) + Coenzyme A
DG(i-20:0/i-14:0/0:0) + Isodocosanoyl-CoA => TG(i-20:0/i-14:0/i-22:0) + Coenzyme A
DG(i-20:0/i-14:0/0:0) + Isotetracosanoyl-CoA => TG(i-20:0/i-14:0/i-24:0) + Coenzyme A
DG(i-20:0/i-15:0/0:0) + Isopentadecanoyl-CoA => TG(i-20:0/i-15:0/i-15:0) + Coenzyme A
DG(i-20:0/i-15:0/0:0) + Isohexadecanoyl-CoA => TG(i-20:0/i-15:0/i-16:0) + Coenzyme A
DG(i-20:0/i-15:0/0:0) + Isoheptadecanoyl-CoA => TG(i-20:0/i-15:0/i-17:0) + Coenzyme A
DG(i-20:0/i-15:0/0:0) + Isooctadecanoyl-CoA => TG(i-20:0/i-15:0/i-18:0) + Coenzyme A
DG(i-20:0/i-15:0/0:0) + Isononadecanoyl-CoA => TG(i-20:0/i-15:0/i-19:0) + Coenzyme A
DG(i-20:0/i-15:0/0:0) + Isoheneicosanoyl-CoA => TG(i-20:0/i-15:0/i-21:0) + Coenzyme A
DG(i-20:0/i-15:0/0:0) + Isodocosanoyl-CoA => TG(i-20:0/i-15:0/i-22:0) + Coenzyme A
DG(i-20:0/i-15:0/0:0) + Isotetracosanoyl-CoA => TG(i-20:0/i-15:0/i-24:0) + Coenzyme A
DG(i-20:0/i-16:0/0:0) + Isohexadecanoyl-CoA => TG(i-20:0/i-16:0/i-16:0) + Coenzyme A
DG(i-20:0/i-16:0/0:0) + Isoheptadecanoyl-CoA => TG(i-20:0/i-16:0/i-17:0) + Coenzyme A
DG(i-20:0/i-16:0/0:0) + Isooctadecanoyl-CoA => TG(i-20:0/i-16:0/i-18:0) + Coenzyme A
DG(i-20:0/i-16:0/0:0) + Isononadecanoyl-CoA => TG(i-20:0/i-16:0/i-19:0) + Coenzyme A
DG(i-20:0/i-16:0/0:0) + Isoheneicosanoyl-CoA => TG(i-20:0/i-16:0/i-21:0) + Coenzyme A
DG(i-20:0/i-16:0/0:0) + Isodocosanoyl-CoA => TG(i-20:0/i-16:0/i-22:0) + Coenzyme A
DG(i-20:0/i-16:0/0:0) + Isotetracosanoyl-CoA => TG(i-20:0/i-16:0/i-24:0) + Coenzyme A
DG(i-20:0/i-17:0/0:0) + Isoheptadecanoyl-CoA => TG(i-20:0/i-17:0/i-17:0) + Coenzyme A
DG(i-20:0/i-17:0/0:0) + Isooctadecanoyl-CoA => TG(i-20:0/i-17:0/i-18:0) + Coenzyme A
DG(i-20:0/i-17:0/0:0) + Isononadecanoyl-CoA => TG(i-20:0/i-17:0/i-19:0) + Coenzyme A
DG(i-20:0/i-17:0/0:0) + Isoheneicosanoyl-CoA => TG(i-20:0/i-17:0/i-21:0) + Coenzyme A
DG(i-20:0/i-17:0/0:0) + Isodocosanoyl-CoA => TG(i-20:0/i-17:0/i-22:0) + Coenzyme A
DG(i-20:0/i-17:0/0:0) + Isotetracosanoyl-CoA => TG(i-20:0/i-17:0/i-24:0) + Coenzyme A
DG(i-20:0/i-18:0/0:0) + Isooctadecanoyl-CoA => TG(i-20:0/i-18:0/i-18:0) + Coenzyme A
DG(i-20:0/i-18:0/0:0) + Isononadecanoyl-CoA => TG(i-20:0/i-18:0/i-19:0) + Coenzyme A
DG(i-20:0/i-18:0/0:0) + Isoheneicosanoyl-CoA => TG(i-20:0/i-18:0/i-21:0) + Coenzyme A
DG(i-20:0/i-18:0/0:0) + Isodocosanoyl-CoA => TG(i-20:0/i-18:0/i-22:0) + Coenzyme A
DG(i-20:0/i-18:0/0:0) + Isotetracosanoyl-CoA => TG(i-20:0/i-18:0/i-24:0) + Coenzyme A
DG(i-20:0/i-20:0/0:0) + Lauroyl-CoA => TG(i-20:0/i-20:0/12:0) + Coenzyme A
DG(i-20:0/i-20:0/0:0) + Tridecanoyl-CoA => TG(i-20:0/i-20:0/13:0) + Coenzyme A
DG(i-20:0/i-20:0/0:0) + Tetradecanoyl-CoA  => TG(i-20:0/i-20:0/14:0) + Coenzyme A
DG(i-20:0/i-20:0/0:0) + Pentadecanoyl-CoA => TG(i-20:0/i-20:0/15:0) + Coenzyme A
DG(i-20:0/i-20:0/0:0) + Palmityl-CoA => TG(i-20:0/i-20:0/16:0) + Coenzyme A
DG(i-20:0/i-20:0/0:0) + Heptadecanoyl-CoA => TG(i-20:0/i-20:0/17:0) + Coenzyme A
DG(i-20:0/i-20:0/0:0) + Stearoyl-CoA => TG(i-20:0/i-20:0/18:0) + Coenzyme A
DG(i-20:0/i-20:0/0:0) + Anteisotridecanoyl-CoA => TG(i-20:0/i-20:0/a-13:0) + Coenzyme A
DG(i-20:0/i-20:0/0:0) + Anteisopentadecanoyl-CoA => TG(i-20:0/i-20:0/a-15:0) + Coenzyme A
DG(i-20:0/i-20:0/0:0) + Anteisoheptadecanoyl-CoA => TG(i-20:0/i-20:0/a-17:0) + Coenzyme A
DG(i-20:0/i-20:0/0:0) + Isododecanoyl-CoA => TG(i-20:0/i-20:0/i-12:0) + Coenzyme A
DG(i-20:0/i-20:0/0:0) + Isotridecanoyl-CoA => TG(i-20:0/i-20:0/i-13:0) + Coenzyme A
DG(i-20:0/i-20:0/0:0) + Isotetradecanoyl-CoA => TG(i-20:0/i-20:0/i-14:0) + Coenzyme A
DG(i-20:0/i-20:0/0:0) + Isopentadecanoyl-CoA => TG(i-20:0/i-20:0/i-15:0) + Coenzyme A
DG(i-20:0/i-20:0/0:0) + Isohexadecanoyl-CoA => TG(i-20:0/i-20:0/i-16:0) + Coenzyme A
DG(i-20:0/i-20:0/0:0) + Isoheptadecanoyl-CoA => TG(i-20:0/i-20:0/i-17:0) + Coenzyme A
DG(i-20:0/i-20:0/0:0) + Isooctadecanoyl-CoA => TG(i-20:0/i-20:0/i-18:0) + Coenzyme A
DG(i-20:0/i-20:0/0:0) + Isoeicosanoyl-CoA => TG(i-20:0/i-20:0/i-20:0) + Coenzyme A
DG(i-20:0/i-20:0/0:0) + Isoheneicosanoyl-CoA => TG(i-20:0/i-20:0/i-21:0) + Coenzyme A
DG(i-20:0/i-20:0/0:0) + Isodocosanoyl-CoA => TG(i-20:0/i-20:0/i-22:0) + Coenzyme A
DG(i-20:0/i-20:0/0:0) + Isotetracosanoyl-CoA => TG(i-20:0/i-20:0/i-24:0) + Coenzyme A
DG(i-20:0/i-21:0/0:0) + Isoheneicosanoyl-CoA => TG(i-20:0/i-21:0/i-21:0) + Coenzyme A
DG(i-20:0/i-21:0/0:0) + Isodocosanoyl-CoA => TG(i-20:0/i-21:0/i-22:0) + Coenzyme A
DG(i-20:0/i-21:0/0:0) + Isotetracosanoyl-CoA => TG(i-20:0/i-21:0/i-24:0) + Coenzyme A
DG(i-20:0/i-22:0/0:0) + Isodocosanoyl-CoA => TG(i-20:0/i-22:0/i-22:0) + Coenzyme A
DG(i-20:0/i-22:0/0:0) + Isotetracosanoyl-CoA => TG(i-20:0/i-22:0/i-24:0) + Coenzyme A
DG(i-20:0/i-24:0/0:0) + Isotetracosanoyl-CoA => TG(i-20:0/i-24:0/i-24:0) + Coenzyme A
DG(i-21:0/12:0/0:0) + Lauroyl-CoA => TG(i-21:0/12:0/12:0) + Coenzyme A
DG(i-21:0/12:0/0:0) + Tridecanoyl-CoA => TG(i-21:0/12:0/13:0) + Coenzyme A
DG(i-21:0/12:0/0:0) + Tetradecanoyl-CoA  => TG(i-21:0/12:0/14:0) + Coenzyme A
DG(i-21:0/12:0/0:0) + Pentadecanoyl-CoA => TG(i-21:0/12:0/15:0) + Coenzyme A
DG(i-21:0/12:0/0:0) + Palmityl-CoA => TG(i-21:0/12:0/16:0) + Coenzyme A
DG(i-21:0/12:0/0:0) + Heptadecanoyl-CoA => TG(i-21:0/12:0/17:0) + Coenzyme A
DG(i-21:0/12:0/0:0) + Stearoyl-CoA => TG(i-21:0/12:0/18:0) + Coenzyme A
DG(i-21:0/12:0/0:0) + Anteisotridecanoyl-CoA => TG(i-21:0/12:0/a-13:0) + Coenzyme A
DG(i-21:0/12:0/0:0) + Anteisopentadecanoyl-CoA => TG(i-21:0/12:0/a-15:0) + Coenzyme A